citrate lyase activation in an organism or community that the file does not name
Subsystem of 2_Group2_ENRICHMENT (AuReMe/MeneVal), a genome-scale metabolic model of an organism or community that the file does not name. It holds 3 reactions and 3 genes.
The model file names no subsystems; reactions are grouped by the subsystem or pathway that their identifiers have in BiGG, VMH, KEGG or MetaCyc, so a group may be only a fragment of its pathway.

1. 2-(5''-triphosphoribosyl)-3'-dephosphocoenzyme-A synthase
   ATP + 3'-dephospho-CoA => adenine + 2'-(5''-triphospho-α-D-ribosyl)-3'-dephospho-CoA  (cytosol)
   Genes: c0701

2. Apo-citrate lyase phosphoribosyl-dephospho-CoA transferase
   an apo [citrate-lyase acyl-carrier protein] + 2'-(5''-triphospho-α-D-ribosyl)-3'-dephospho-CoA => diphosphate + a holo [citrate lyase acyl-carrier protein]  (cytosol)
   Genes: c0702

3. [Citrate [pro-3S]-lyase] ligase
   a holo [citrate lyase acyl-carrier protein] + acetate + ATP => AMP + an acetyl-holo [citrate lyase acyl-carrier protein] + diphosphate  (cytosol)
   Genes: c0709

Genes: c0702, c0701, c0709